One subsystem of BiGGr 562_55115, a genome-scale metabolic model of Escherichia coli (genome 562.55115): 221 reactions and 185 genes (part 1 of 2).
The model file names no subsystems; reactions are grouped by the subsystem or pathway that their identifiers have in BiGG, VMH, KEGG or MetaCyc, so a group may be only a fragment of its pathway.

- D-ribulose 5-phosphate(2-) -> (2S)-2-hydroxy-3-oxobutyl phosphate(2-) + formate + hydron in the cytosol. 3,4-Dihydroxy-2-butanone-4-phosphate synthase (EC 4.1.99.12), encoded by GDOOONCH_02897.
- 5-amino-6-(D-ribitylamino)uracil + (2S)-2-hydroxy-3-oxobutyl phosphate(2-) -> 6,7-dimethyl-8-(1-D-ribityl)lumazine + 2 H2O + phosphate in the cytosol. riboflavin synthase, encoded by GDOOONCH_00373.
- 2 6,7-dimethyl-8-(1-D-ribityl)lumazine -> 5-amino-6-(D-ribitylamino)uracil + riboflavin in the cytosol. riboflavin synthase (EC 2.5.1.9), encoded by GDOOONCH_01611.
- ATP(4-) + riboflavin -> FMN + ADP(3-) + hydron in the cytosol. Riboflavin kinase, encoded by GDOOONCH_00026.
- FMN + H2O -> phosphate + riboflavin in the cytosol. Acid phosphatase (FMN), encoded by GDOOONCH_03692 or GDOOONCH_00409 or GDOOONCH_00809.
- hydron + NADPH(4-) + riboflavin -> NADP(3-) + 1,5-dihydroriboflavin in the cytosol. flavin reductase (EC 1.5.1.30, 1.5.1.41), encoded by GDOOONCH_03738 or (GDOOONCH_02598 and GDOOONCH_02597).
- glutathione disulfide(2-) + hydron + NADPH(4-) <-> 2 glutathionate(1-) + NADP(3-) in the cytosol. glutathione oxidoreductase (EC 1.8.1.7), encoded by GDOOONCH_03347.
- formaldehyde + glutathionate(1-) <-> S-(hydroxymethyl)glutathione(1-) in the cytosol. formaldehyde glutathione ligase (spontaneous) (EC 4.4.1.22), spontaneous (no gene).
- S-(hydroxymethyl)glutathione(1-) + NAD(1-) <-> S-formylglutathionate(1-) + hydron + NADH(2-) in the cytosol. formaldehyde dehydrogenase (EC 1.1.1, 1.1.1.284), encoded by GDOOONCH_00320.
- S-formylglutathionate(1-) + H2O -> formate + glutathionate(1-) + hydron in the cytosol. S-Formylglutathione hydralase (EC 3.1.2.12), encoded by GDOOONCH_02046 or GDOOONCH_00319.
- 5-amino-6-(5-phospho-D-ribosylamino)uracil(2-) + hydron + NADPH(4-) -> 5-amino-6-(5-phosphoribitylamino)uracil(2-) + NADP(3-) in the cytosol. 5-amino-6-(5-phosphoribosylamino)uracil reductase (EC 1.1.1.193), encoded by GDOOONCH_00372.
- 5-amino-6-(5-phosphoribitylamino)uracil(2-) + H2O -> 5-amino-6-(D-ribitylamino)uracil + phosphate in the cytosol. pyrimidine phosphatase (EC 3.1.3.-, 3.1.3.104), encoded by GDOOONCH_00809 or GDOOONCH_03692.
- H2O + NADP(3-) -> NAD(1-) + phosphate in the cytosol. NADP phosphatase (EC 3.1.3.-, 3.1.3.1, 3.1.3.2), no gene assigned.
- NAD(1-) + precorrin-2(7-) -> Sirohydrochlorin + hydron + NADH(2-) in the cytosol. Sirohydrochlorin dehydrogenase (NAD), encoded by GDOOONCH_03214.
- Sirohydrochlorin + iron(2+) -> 3 hydron + siroheme(8-) in the cytosol. Sirohydrochlorin ferrochelatase, encoded by GDOOONCH_03214.
- coproporphyrinogen III(4-) + 2 hydron + dioxygen -> 2 CO2 + 2 H2O + protoporphyrinogen(2-) in the cytosol. coproporphyrinogen oxidase (O2 required) (EC 1.3.3.3), encoded by GDOOONCH_02308.
- 1.5 dioxygen + protoporphyrinogen(2-) -> 3 H2O + protoporphyrinate in the cytosol. protoporphyrinogen oxidase (aerobic) (EC 1.3.3.4), encoded by GDOOONCH_03744.
- iron(2+) + protoporphyrinate -> 2 hydron + ferroheme b(2-) in the cytosol. Ferrochelatase (EC 4.99.1.1), encoded by GDOOONCH_00437 or GDOOONCH_02303 or GDOOONCH_01012.
- 4 hydron + uroporphyrinogen III(8-) -> 4 CO2 + coproporphyrinogen III(4-) in the cytosol. uroporphyrinogen decarboxylase (uroporphyrinogen III) (EC 4.1.1.37), encoded by GDOOONCH_03896.
- 2 (S)-S-adenosyl-L-methionine + coproporphyrinogen III(4-) -> 2 CO2 + 2 5'-deoxyadenosine + 2 L-methionine + protoporphyrinogen(2-) in the cytosol. Oxygen Independent coproporphyrinogen-III oxidase (EC 1.3.98.3, 1.3.99.22), encoded by GDOOONCH_03760.
- 5'-deoxyadenosine + H2O -> 5-deoxy-D-ribose + adenine in the cytosol. 5'-deoxyadenosine nuclosidase, encoded by GDOOONCH_00158.
- 3 fumarate(2-) + protoporphyrinogen(2-) -> protoporphyrinate + 3 succinate(2-) in the cytosol. protoporphyrinogen oxidase (anaerobic) (EC 1.3.3.4), encoded by GDOOONCH_03744.
- 4-amino-2-methyl-5-diphosphonatooxymethylpyrimidine(3-) + 4-methyl-5-(2-phosphonatooxyethyl)thiazole(2-) + hydron -> diphosphate(3-) + thiamine(1+) monophosphate(2-) in the cytosol. thiamine-phosphate diphosphorylase (EC 2.5.1.3), encoded by GDOOONCH_03892.
- ATP(4-) + hydron + L-serine <-> diphosphate(3-) + L-seryl-AMP in the cytosol. (L-seryl)adenylate synthase, encoded by GDOOONCH_00546.
- 3 2,3-dihydroxybenzoyl 5'-adenylate(1-) + 3 L-seryl-AMP -> 6 adenosine 5'-monophosphate(2-) + enterobactin + 9 hydron in the cytosol. enterochelin synthase, encoded by GDOOONCH_00542.
- N-[(R)-4-phosphonatopantothenoyl]-L-cysteinate(3-) + hydron -> CO2 + D-pantetheine 4'-phosphate(2-) in the cytosol. phosphopantothenoylcysteine decarboxylase (EC 4.1.1.36), encoded by GDOOONCH_03500.
- ATP(4-) + hydron + D-pantetheine 4'-phosphate(2-) -> 3'-dephospho-CoA(2-) + diphosphate(3-) in the cytosol. pantetheine-phosphate adenylyltransferase (EC 2.7.7.3), encoded by GDOOONCH_03495.
- ATP(4-) + 3'-dephospho-CoA(2-) -> ADP(3-) + coenzyme A(4-) + hydron in the cytosol. dephospho-CoA kinase (EC 2.7.1.24), encoded by GDOOONCH_00103.
- ADP(3-) + hydron + thiamine(1+) diphosphate(3-) -> adenosine thiamine triphosphate(2-) + phosphate in the cytosol. ThDP adenylyl transferase (EC 2.7.7), no gene assigned.
- Apoprotein + coenzyme A(4-) -> Acyl carrier protein + hydron + adenosine 3',5'-bismonophosphate(4-) in the cytosol. Acyl-carrier protein synthase, encoded by GDOOONCH_02434 or GDOOONCH_03322.
- FMN + ATP(4-) + hydron -> FAD + diphosphate(3-) in the cytosol. FMN adenylyltransferase, encoded by GDOOONCH_00026.
- ATP(4-) + hydron + NMN(-) -> NAD(1-) + diphosphate(3-) in the cytosol. nicotinamide-nucleotide adenylyltransferase (EC 2.7.7.1, 2.7.7.18), encoded by GDOOONCH_04315 or GDOOONCH_00603.
- H2O + NAD(1-) -> adenosine 5'-monophosphate(2-) + 2 hydron + NMN(-) in the cytosol. NAD diphosphatase (EC 3.6.1.22, 3.6.1.9), encoded by GDOOONCH_03895 or GDOOONCH_02284.
- 2,3-dihydroxy-2,3-dihydrobenzoate + NAD(1-) <-> 2,3-dihydroxybenzoate + hydron + NADH(2-) in the cytosol. 2,3-dihydro-2,3-dihydroxybenzoate dehydrogenase (EC 1.3.1.28), encoded by GDOOONCH_00556.
- 2,3-dihydroxybenzoate + ATP(4-) + hydron -> 2,3-dihydroxybenzoyl 5'-adenylate(1-) + diphosphate(3-) in the cytosol. 2,3-dihydroxybenzoate adenylate synthase (EC 2.7.7.58), encoded by GDOOONCH_00554.
- L-Glutamyl-tRNA(Glu) + hydron + NADPH(4-) -> TRNA (Glu) + (S)-4-amino-5-oxopentanoic acid + NADP(3-) in the cytosol. Glutamyl-tRNA reductase, encoded by GDOOONCH_01177.
- (S)-4-amino-5-oxopentanoic acid <-> 5-aminolevulinic acid in the cytosol. glutamate-1-semialdehyde aminotransferase (EC 5.4.3.8), encoded by GDOOONCH_00153.
- 2 5-aminolevulinic acid -> 2 H2O + hydron + porphobilinogen(1-) in the cytosol. porphobilinogen synthase (EC 4.2.1.24), encoded by GDOOONCH_00329.
- glyceraldehyde 3-phosphate(2-) + hydron + pyruvate -> CO2 + 1-deoxy-D-xylulose 5-phosphate(2-) in the cytosol. 1-deoxy-D-xylulose 5-phosphate synthase (EC 2.2.1.7), encoded by GDOOONCH_00378.
- 1-deoxy-D-xylulose 5-phosphate(2-) + hydron + NADPH(4-) -> 2-C-methyl-D-erythritol 4-phosphate(2-) + NADP(3-) in the cytosol. 1-deoxy-D-xylulose reductoisomerase (EC 1.1.1.267), encoded by GDOOONCH_00171.
- 2-C-methyl-D-erythritol 4-phosphate(2-) + CTP(4-) + hydron -> 4-CDP-2-C-methyl-D-erythritol(2-) + diphosphate(3-) in the cytosol. 2-C-methyl-D-erythritol 4-phosphate cytidylyltransferase (EC 2.7.7.60), encoded by GDOOONCH_02586.
- 4-CDP-2-C-methyl-D-erythritol(2-) + ATP(4-) -> 4-CDP-2-C-methyl-D-erythritol 2-phosphate(4-) + ADP(3-) + hydron in the cytosol. 4-(cytidine 5'-diphospho)-2-C-methyl-D-erythritol kinase (EC 2.7.1.148), encoded by GDOOONCH_01175.
- 4-CDP-2-C-methyl-D-erythritol 2-phosphate(4-) -> 2-C-methyl-D-erythritol 2,4-cyclic diphosphate(2-) + cytidine 5'-monophosphate(2-) in the cytosol. 2-C-methyl-D-erythritol 2,4-cyclodiphosphate synthase (EC 4.6.1.12), encoded by GDOOONCH_02585.
- 2-C-methyl-D-erythritol 2,4-cyclic diphosphate(2-) + 2 Flavodoxin reduced + hydron -> 2 Flavodoxin semi oxidized + (2E)-4-hydroxy-3-methylbut-2-enyl diphosphate(3-) + H2O in the cytosol. 2C-methyl-D-erythritol 2,4 cyclodiphosphate dehydratase, encoded by (GDOOONCH_02382 and GDOOONCH_02726) or (GDOOONCH_02382 and GDOOONCH_00647).
- (2E)-4-hydroxy-3-methylbut-2-enyl diphosphate(3-) + hydron + NADH(2-) -> prenyl diphosphate(3-) + H2O + NAD(1-) in the cytosol. 1-hydroxy-2-methyl-2-(E)-butenyl 4-diphosphate reductase (dmpp) (EC 1.17.1.2), encoded by GDOOONCH_00030.
- prenyl diphosphate(3-) + isopentenyl diphosphate(3-) -> geranyl diphosphate(3-) + diphosphate(3-) in the cytosol. dimethylallyltranstransferase (EC 2.5.1.1), encoded by GDOOONCH_00379.
- geranyl diphosphate(3-) + isopentenyl diphosphate(3-) -> 2-trans,6-trans-farnesyl diphosphate(3-) + diphosphate(3-) in the cytosol. geranyltranstransferase (EC 2.5.1.10), encoded by GDOOONCH_00379.
- 2-trans,6-trans-farnesyl diphosphate(3-) + 8 isopentenyl diphosphate(3-) -> 8 diphosphate(3-) + ditrans,polycis-undecaprenyl diphosphate(3-) in the cytosol. Undecaprenyl diphosphate synthase (EC 2.5.1, 2.5.1.31, 2.5.1.), encoded by GDOOONCH_00172.
- 2-trans,6-trans-farnesyl diphosphate(3-) + H2O + ferroheme b(2-) -> ferroheme o(2-) + diphosphate(3-) in the cytosol. Heme O synthase, encoded by GDOOONCH_00389.
- 2-trans,6-trans-farnesyl diphosphate(3-) + 5 isopentenyl diphosphate(3-) -> all-trans-octaprenyl diphosphate(3-) + 5 diphosphate(3-) in the cytosol. Octaprenyl pyrophosphate synthase (EC 2.5.1.90), encoded by GDOOONCH_03038.
- 4-hydroxybenzoate + all-trans-octaprenyl diphosphate(3-) -> 4-hydroxy-3-octaprenylbenzoate + diphosphate(3-) in the cytosol. Hydroxybenzoate octaprenyltransferase (EC 2.5.1.39), encoded by GDOOONCH_03942.
- 4-hydroxy-3-octaprenylbenzoate + hydron -> 2-octaprenylphenol + CO2 in the cytosol. Octaprenyl-hydroxybenzoate decarboxylase (EC 4.1.1.98), encoded by GDOOONCH_02201.
- 2-octaprenylphenol + 2 ATP(4-) + 3 H2O + NAD(1-) -> 3-(all-trans-octaprenyl)benzene-1,2-diol + 2 ADP(3-) + 3 hydron + NADH(2-) + 2 phosphate in the cytosol. 2-Octaprenylphenol hydroxylase (anaerobic), no gene assigned.
- 3-(all-trans-octaprenyl)benzene-1,2-diol + (S)-S-adenosyl-L-methionine -> 2-methoxy-6-(all-trans-octaprenyl)phenol + S-adenosyl-L-homocysteine zwitterion + hydron in the cytosol. 2-octaprenyl-6-hydroxyphenol methylase (EC 2.1.1.222), encoded by GDOOONCH_02123.
- 2-methoxy-6-(all-trans-octaprenyl)phenol + hydron + NADPH(4-) + dioxygen -> 6-methoxy-2-octaprenylhydroquinone + H2O + NADP(3-) in the cytosol. 2-octaprenyl-6-methoxyphenol hydroxylase (NADPH), encoded by GDOOONCH_02738.
- 6-methoxy-2-octaprenylhydroquinone + (S)-S-adenosyl-L-methionine -> 5-methoxy-2-methyl-3-octaprenylhydroquinone + S-adenosyl-L-homocysteine zwitterion + hydron in the cytosol. 2-Octaprenyl-6-methoxy-benzoquinol methylase (EC 2.1.1.201), encoded by GDOOONCH_03729.
- 5-methoxy-2-methyl-3-octaprenylhydroquinone + 2 ATP(4-) + 3 H2O + NAD(1-) -> 3-demethylubiquinol-8 + 2 ADP(3-) + 3 hydron + NADH(2-) + 2 phosphate in the cytosol. 2-Octaprenyl-3-methyl-6-methoxy-1,4-benzoquinol hydroxylase (anaerobic), no gene assigned.
- 3-demethylubiquinol-8 + (S)-S-adenosyl-L-methionine -> S-adenosyl-L-homocysteine zwitterion + hydron + ubiquinol-8 in the cytosol. 3-Dimethylubiquinonol 3-methyltransferase (EC 2.1.1.64), encoded by GDOOONCH_02123.
- 2 hydron + 5-O-phosphonato-alpha-D-ribofuranosyl diphosphate(5-) + quinolinate(2-) -> CO2 + nicotinate D-ribonucleotide(2-) + diphosphate(3-) in the cytosol. nicotinate-nucleotide diphosphorylase (carboxylating) (EC 2.4.2.19), encoded by GDOOONCH_00108.
- 5,6-dimethylbenzimidazole + nicotinate D-ribonucleotide(2-) -> alpha-ribazole 5'-phosphate(2-) + hydron + nicotinate in the cytosol. Nicotinate-nucleotide dimethylbenzimidazole phosphoribosyltransferase (EC 2.4.2.21), encoded by GDOOONCH_01893.
- alpha-ribazole 5'-phosphate(2-) + H2O -> phosphate + alpha-ribazole in the cytosol. alpha-ribazole 5-phosphate phosphatase (EC 3.1.3.73), encoded by GDOOONCH_00602.
- adenosylcobinamide guanosyl diphosphate(1-) + alpha-ribazole -> cobamamide + guanosine 5'-monophosphate(2-) + hydron in the cytosol. Adenosylcobalamin 5'-phosphate synthase (EC 2.7.8.26), encoded by GDOOONCH_01894.
- ATP(4-) + cob(I)alamin(1-) + hydron <-> cobamamide + triphosphate(4-) in the cytosol. cob(I)alamin adenosyltransferase (EC 2.5.1.17), encoded by GDOOONCH_01241.
- ATP(4-) + cobinamide + hydron <-> adenosylcobinamide + triphosphate(4-) in the cytosol. Cobinamide adenyltransferase (EC 2.5.1.17), encoded by GDOOONCH_01241.
- adenosylcobinamide + ATP(4-) -> adenosylcobinamide phosphate(1-) + ADP(3-) + hydron in the cytosol. Adenosyl cobinamide kinase (EC 2.7.1.156), encoded by GDOOONCH_01895.
- adenosylcobinamide phosphate(1-) + GTP(4-) + hydron -> adenosylcobinamide guanosyl diphosphate(1-) + diphosphate(3-) in the cytosol. Adenosyl cobinamide phosphate guanyltransferase (EC 2.7.7.62), encoded by GDOOONCH_01895.
- FAD + hydron + NADH(2-) -> FADH2(2-) + NAD(1-) in the cytosol. FAD reductase, encoded by GDOOONCH_03738.
- FADH2(2-) + 2 iron(3+) -> FAD + 2 iron(2+) + 2 hydron in the cytosol. Fe(III) reduction, encoded by GDOOONCH_03738.
- SufBCD scaffold complex + 2 SufSE with bound sulfur + ATP(4-) + FADH2(2-) + 2 iron(2+) + H2O -> FAD + SufBCD with bound [2Fe-2S] cluster + 2 SufSE sulfur acceptor complex + ADP(3-) + 7 hydron + phosphate in the cytosol. SUF [2Fe-2S] Synthesis, encoded by GDOOONCH_01629 and GDOOONCH_01632 and GDOOONCH_01630 and GDOOONCH_01631 and GDOOONCH_01628.
- SufBCD with bound [2Fe-2S] cluster + 2 SufSE with bound sulfur + ATP(4-) + FADH2(2-) + 2 iron(2+) + H2O -> FAD + SufBCD with two bound [2Fe-2S] clusters + 2 SufSE sulfur acceptor complex + ADP(3-) + 7 hydron + phosphate in the cytosol. SUF [2Fe-2S] Synthesis II, encoded by GDOOONCH_01629 and GDOOONCH_01632 and GDOOONCH_01630 and GDOOONCH_01631 and GDOOONCH_01628.
- SufBCD with two bound [2Fe-2S] clusters + FADH2(2-) + 2 hydron -> FAD + SufBCD with bound [4Fe-4S] cluster in the cytosol. SUF [4Fe-4S] Reduction, encoded by GDOOONCH_01631 and GDOOONCH_01630 and GDOOONCH_01632.
- SufBCD with bound [4Fe-4S] cluster + 4 hydron -> tetra-mu3-sulfido-tetrairon(2+) + SufBCD scaffold complex in the cytosol. SUF [4Fe-4S] Transfer, encoded by GAP.
- tetra-mu3-sulfido-tetrairon(2+) + Octanoate (protein bound) + 2 (S)-S-adenosyl-L-methionine + hydron + NAD(1-) -> di-mu-sulfido-diiron(2+) + Lipoate (protein bound) + 2 5'-deoxyadenosine + 2 iron(2+) + 2 L-methionine + NADH(2-) in the cytosol. Lipoate synthase, encoded by GDOOONCH_00592.
- di-mu-sulfido-diiron(2+) + (S)-S-adenosyl-L-methionine + (4R,5S)-dethiobiotin(1-) -> [2Fe-1S] desulfurated iron-sulfur cluster + biotinate + 5'-deoxyadenosine + hydron + L-methionine in the cytosol. Biotin synthase, encoded by GDOOONCH_00740.
- [2Fe-1S] desulfurated iron-sulfur cluster + SufBCD scaffold complex + SufSE with bound sulfur + ATP(4-) + H2O -> SufBCD with bound [2Fe-2S] cluster + SufSE sulfur acceptor complex + ADP(3-) + 5 hydron + phosphate in the cytosol. SUF [2Fe-2S] regeneration, encoded by GDOOONCH_01629 and GDOOONCH_01628 and GDOOONCH_01631 and GDOOONCH_01630 and GDOOONCH_01632.
- SufBCD with bound [2Fe-2S] cluster + 4 hydron -> di-mu-sulfido-diiron(2+) + SufBCD scaffold complex in the cytosol. SUF [2Fe-2S] Transfer, encoded by GAP.
- SufSE sulfur acceptor complex + L-cysteine zwitterion -> SufSE with bound sulfur + L-alanine in the cytosol. SUF Cysteine desulfuration, encoded by GDOOONCH_01629 and GDOOONCH_01628.
- L-alanine + pyridoxal 5'-phosphate(2-) -> pyridoxamine 5'-phosphate(1-) + pyruvate in the cytosol. alanine transaminase, encoded by GDOOONCH_00864 or GDOOONCH_02420.
- H2O + dioxygen + pyridoxamine 5'-phosphate(1-) -> hydrogen peroxide + ammonium + pyridoxal 5'-phosphate(2-) in the cytosol. pyridoxamine 5'-phosphate oxidase (EC 1.4.3.5), encoded by GDOOONCH_01586.
- D-alanine + pyridoxal 5'-phosphate(2-) -> pyridoxamine 5'-phosphate(1-) + pyruvate in the cytosol. D-alanine transaminase, encoded by GDOOONCH_02420 or GDOOONCH_00864.
- H2O + pyridoxamine 5'-phosphate(1-) -> phosphate + pyridoxaminium(1+) in the cytosol. hypothetical enyme (EC 3.1.3.74), no gene assigned.
- ATP(4-) + pyridoxaminium(1+) -> ADP(3-) + hydron + pyridoxamine 5'-phosphate(1-) in the cytosol. pyridoxamine kinase, encoded by GDOOONCH_02291.
- (2E)-4-hydroxy-3-methylbut-2-enyl diphosphate(3-) + hydron + NADH(2-) -> H2O + isopentenyl diphosphate(3-) + NAD(1-) in the cytosol. 1-hydroxy-2-methyl-2-(E)-butenyl 4-diphosphate reductase (ipdp) (EC 1.17.1.2), encoded by GDOOONCH_00030.
- isopentenyl diphosphate(3-) <-> prenyl diphosphate(3-) in the cytosol. isopentenyl-diphosphate D-isomerase (EC 5.3.3.2), encoded by GDOOONCH_02720.
- ATP(4-) + NAD(1-) -> ADP(3-) + hydron + NADP(3-) in the cytosol. NAD kinase (EC 2.7.1.23), encoded by GDOOONCH_02483.
- FMN + hydron + NADPH(4-) -> FMNH2(2-) + NADP(3-) in the cytosol. FMN reductase, encoded by GDOOONCH_03738 or GDOOONCH_00931 or (GDOOONCH_02598 and GDOOONCH_02597).
- dihydrofolate(2-) + hydron + NADPH(4-) <-> NADP(3-) + (6S)-5,6,7,8-tetrahydrofolate(2-) in the cytosol. dihydrofolate reductase (EC 1.5.1.3), encoded by GDOOONCH_01552 or GDOOONCH_00050.
- 2,5-diamino-6-(1-D-ribosylamino)pyrimidin-4(3H)-one 5'-phosphate(2-) + H2O + hydron -> 5-amino-6-(5-phospho-D-ribosylamino)uracil(2-) + ammonium in the cytosol. diaminohydroxyphosphoribosylaminopryrimidine deaminase (25drapp) (EC 3.5.4.26), encoded by GDOOONCH_00372.
- L-aspartate(1-) + hydron -> beta-alanine + CO2 in the cytosol. aspartate 1-decarboxylase (EC 4.1.1.11, 4.1.1.15), encoded by GDOOONCH_00130.
- beta-alanine + ATP(4-) + (R)-pantoate -> adenosine 5'-monophosphate(2-) + hydron + (R)-pantothenate + diphosphate(3-) in the cytosol. pantothenate synthase (EC 6.3.2.1), encoded by GDOOONCH_00132.
- biotinate sulfoxide(1-) + hydron + NADPH(4-) -> biotinate + H2O + NADP(3-) in the cytosol. Biotin sulfoxide reductase (EC 1.-.-.-), encoded by GDOOONCH_03402.
- biotinate sulfoxide(1-) + hydron + NADH(2-) -> biotinate + H2O + NAD(1-) in the cytosol. Biotin sulfoxide reductase, encoded by GDOOONCH_03402.
- H2O + NAD(1-) -> ADP-D-ribose(2-) + hydron + nicotinamide in the cytosol. NAD nucleosidase (EC 3.2.2.5, 3.2.2.6, 3.5.1.-), no gene assigned.
- D-erythrose 4-phosphate(2-) + H2O + NAD(1-) <-> 4-O-phosphonato-D-erythronate(3-) + 2 hydron + NADH(2-) in the cytosol. Erythrose 4-phosphate dehydrogenase (EC 1.2.1.72), encoded by GDOOONCH_02757 or GDOOONCH_01729 or GDOOONCH_01368.
- 4-O-phosphonato-D-erythronate(3-) + NAD(1-) <-> hydron + NADH(2-) + (R)-3-hydroxy-2-oxo-4-(phosphonatoooxy)butanoate in the cytosol. Erythronate 4-phosphate (4per) dehydrogenase (EC 1.1.1.290), encoded by GDOOONCH_02210.
- 2-dehydropantoate + hydron + NADPH(4-) -> NADP(3-) + (R)-pantoate in the cytosol. 2-dehydropantoate 2-reductase (EC 1.1.1.169), encoded by GDOOONCH_00383 or GDOOONCH_03653.
- hydron + NADH(2-) + riboflavin -> NAD(1-) + 1,5-dihydroriboflavin in the cytosol. flavin reductase (NAD) (EC 1.5.1.36, 1.5.1.41), encoded by GDOOONCH_03738.
- 1-deoxy-D-xylulose 5-phosphate(2-) + NAD(1-) + 4-(phosphonatooxy)-L-threonine(2-) -> CO2 + 2 H2O + hydron + NADH(2-) + pyridoxine 5'-phosphate(2-) + phosphate in the cytosol. Pyridoxine 5'-phosphate synthase, encoded by GDOOONCH_02435 and GDOOONCH_00054.
- FMN + hydron + NADH(2-) -> FMNH2(2-) + NAD(1-) in the cytosol. FMN reductase, encoded by GDOOONCH_00931 or GDOOONCH_03738.
- NAD(1-) + pyridoxine 5'-phosphate(2-) -> hydron + NADH(2-) + pyridoxal 5'-phosphate(2-) in the cytosol. pyridoxine 5'-phosphate oxidase (anaerboic, no gene assigned.
- 1,4-dihydroxy-2-naphthoate + hydron + all-trans-octaprenyl diphosphate(3-) -> 2-demethylmenaquinol-8 + CO2 + diphosphate(3-) in the cytosol. 1,4-dihydroxy-2-naphthoate octaprenyltransferase (EC 2.5.1.74), encoded by GDOOONCH_03828.
- 2-demethylmenaquinol-8 + (S)-S-adenosyl-L-methionine -> S-adenosyl-L-homocysteine zwitterion + hydron + menaquinol-8 in the cytosol. S-adenosylmethione:2-demthylmenaquinole methyltransferase (menaquinone 8) (EC 2.1.1.163), encoded by GDOOONCH_03729.
- FAD + hydron + NADPH(4-) -> FADH2(2-) + NADP(3-) in the cytosol. FAD reductase, encoded by GDOOONCH_02598 and GDOOONCH_02597.
- IscU with two bound [2Fe-2S] clusters + FADH2(2-) + 2 hydron -> FAD + IscU with bound [4Fe-4S] cluster in the cytosol. ISC [4Fe-4S] Reduction, encoded by GDOOONCH_02398.
- IscU with bound [4Fe-4S] cluster + 4 hydron -> tetra-mu3-sulfido-tetrairon(2+) + IscU scaffold protein in the cytosol. ISC [4Fe-4S] Transfer, encoded by GDOOONCH_02398 and GDOOONCH_02397.
- 2 tetra-mu3-sulfido-tetrairon(2+) + hydrogen peroxide + 2 hydron -> 2 [3Fe-4S] damaged iron-sulfur cluster + 2 iron(3+) + 2 H2O in the cytosol. Iron-sulfur cluster damage (peroxide, spontaneous), spontaneous (no gene).
- [3Fe-4S] damaged iron-sulfur cluster + iron(2+) -> tetra-mu3-sulfido-tetrairon(2+) in the cytosol. Iron-sulfur cluster repair, encoded by GDOOONCH_04122.
- 2 tetra-mu3-sulfido-tetrairon(2+) + 2 hydron + 2 nitric oxide -> 2 [3Fe-4S] damaged iron-sulfur cluster + 2 iron(3+) + H2O + dinitrogen oxide in the cytosol. Iron-sulfur cluster damage (nitrous oxide, spontaneous), spontaneous (no gene).
- 2 IscS with bound sulfur + IscU scaffold protein + FADH2(2-) + 2 iron(2+) -> FAD + 2 IscS sulfur acceptor protein + IscU with bound [2Fe-2S] cluster + 6 hydron in the cytosol. ISC [2Fe-2S] Synthesis, encoded by GDOOONCH_02399 and GDOOONCH_02398.
- IscS sulfur acceptor protein + L-cysteine zwitterion -> IscS with bound sulfur + L-alanine in the cytosol. ISC Cysteine desulfuration, encoded by GDOOONCH_02399.
- IscS with bound sulfur + MoaD Protein with bound AMP + NADH(2-) -> IscS sulfur acceptor protein + MoaD Protein with thiocarboxylate + adenosine 5'-monophosphate(2-) + NAD(1-) in the cytosol. MoaD sulfuration (nadh, assumed), encoded by GDOOONCH_00749 and GDOOONCH_02399.
- Cyclic pyranopterin monophosphate + 2 MoaD Protein with thiocarboxylate + copper(2+) -> 2 MoaD Protein with carboxylate + Molybdopterin + 5 hydron in the cytosol. Molybdopterin synthase, encoded by GDOOONCH_00750 and GDOOONCH_00749.

Subsystem: Cofactor and Prosthetic Group Biosynthesis